Nicotinate and nicotinamide metabolism in Nitratiruptor sp. (strain SB155-2)
Subsystem of Path2Models BMID000000140801, a genome-scale metabolic model of Nitratiruptor sp. (strain SB155-2). It holds 19 reactions and 17 genes.
The model assigns no subsystems; reactions are grouped by the KEGG pathway of their KEGG reaction, so a group may be only a fragment of its pathway. Arrows are two-way because the pipeline did not curate directions.

- H(+) + hydrogen peroxide + Iminoaspartate <-> dioxygen + L-aspartate(1-) in the intracellular. L-aspartate:oxygen oxidoreductase (EC 1.4.3.16), encoded by NIS_1341 or MetaCyc_GHA5_1386_MONOMER.
- H(+) + H(+) + Iminoaspartate + NADPH <-> L-aspartate(1-) + NADP(+) in the intracellular. L-aspartate:NADP+ oxidoreductase (deaminating) (EC 1.4.1.21), encoded by NIS_1341.
- H(+) + H(+) + NADH(2-) + Iminoaspartate <-> L-aspartate(1-) + NAD(+) in the intracellular. L-aspartate:NAD+ oxidoreductase (deaminating) (EC 1.4.1.21), encoded by NIS_1341.
- H2O + ATP + deamido-NAD(2-) + L-glutamine zwitterion <-> H(+) + diphosphate(3-) + AMP + NAD(+) + L-glutamate in the intracellular. Deamido-NAD+:L-glutamine amido-ligase (AMP-forming) (EC 6.3.1.5, 6.3.5.1), encoded by NIS_0538 or MetaCyc_GHA5_566_MONOMER.
- H(+) + ATP + beta-nicotinamide D-ribonucleotide <-> diphosphate(3-) + NAD(+) in the intracellular. ATP:nicotinamide-nucleotide adenylyltransferase (EC 2.7.7.1, 2.7.7.18), encoded by NIS_1493.
- H(+) + NADP(+) + ADP <-> ATP + NAD(+) in the intracellular. ATP:NAD+ 2'-phosphotransferase (EC 2.7.1.23), encoded by NIS_0772 or MetaCyc_GHA5_809_MONOMER.
- H(+) + diphosphate(3-) + AMP + NAD(+) <-> NH4(+) + ATP + deamido-NAD(2-) in the intracellular. deamido-NAD+:ammonia ligase (AMP-forming) (EC 6.3.1.5, 6.3.5.1), encoded by NIS_0538 or MetaCyc_GHA5_566_MONOMER.
- H(+) + nicotinate beta-D-ribonucleotide + ATP <-> diphosphate(3-) + deamido-NAD(2-) in the intracellular. ATP:nicotinamide-nucleotide adenylyltransferase (EC 2.7.7.1, 2.7.7.18), encoded by NIS_1493 or MetaCyc_GHA5_1538_MONOMER.
- 2 H(+) + 5-phosphoribosyl diphosphate + quinolinate(2-) <-> diphosphate(3-) + CO(2) + nicotinate beta-D-ribonucleotide in the intracellular. Nicotinate-nucleotide:pyrophosphate phosphoribosyltransferase (carboxylating) (EC 2.4.2.19), encoded by NIS_0415 or MetaCyc_GHA5_440_MONOMER.
- nicotinate beta-D-ribonucleotide + H2O <-> beta-D-ribosylnicotinate + phosphate in the intracellular. Nicotinate D-ribonucleotide phosphohydrolase (EC 3.1.3.5), encoded by NIS_1318.
- H(+) + nicotinate + 5-phosphoribosyl diphosphate <-> diphosphate(3-) + nicotinate beta-D-ribonucleotide in the intracellular. Nicotinate D-ribonucleotide:diphosphate phosphoribosyltransferase (EC 2.4.2.11), encoded by NIS_1072 or MetaCyc_GHA5_1111_MONOMER.
- H2O + beta-nicotinamide D-ribonucleotide <-> NH4(+) + nicotinate beta-D-ribonucleotide in the intracellular. Nicotinamide-D-ribonucleotide amidohydrolase (EC 3.5.1.42), encoded by MetaCyc_GHA5_1323_MONOMER.
- H2O + nicotinamide <-> NH4(+) + nicotinate in the intracellular. Nicotinamide amidohydrolase (EC 3.5.1.19), encoded by MetaCyc_GHA5_1321_MONOMER.
- NADPH + NAD(+) <-> NADH(2-) + NADP(+) in the intracellular. NADPH:NAD+ oxidoreductase (EC 1.6.1.1, 1.6.1.2), encoded by NIS_0772.
- H2O + NAD(+) <-> H(+) + nicotinamide + ADP-D-ribose in the intracellular. NAD nucleosidase, mitochondrial (EC 3.2.2.5, 3.2.2.6, 3.5.1.-), no gene assigned.
- H2O + beta-nicotinamide D-ribonucleotide <-> H(+) + nicotinamide + D-ribose 5-phosphate in the intracellular. Nicotinamide D-ribonucleotide phosphoribohydrolase (EC 3.2.2.14), no gene assigned.
- H2O + NAD(+) <-> 2 H(+) + AMP + beta-nicotinamide D-ribonucleotide in the intracellular. NAD+ phosphohydrolase (EC 3.6.1.22, 3.6.1.9, 6.5.1.2), no gene assigned.
- H2O + beta-nicotinamide D-ribonucleotide <-> beta-nicotinamide D-riboside + phosphate in the intracellular. Nicotinamide ribonucleotide phosphohydrolase (EC 3.1.3.5), encoded by NIS_1318.
- Iminoaspartate + glycerone phosphate <-> 2 H2O + quinolinate(2-) + phosphate in the intracellular. glycerone phosphate:iminosuccinate alkyltransferase (cyclizing) (EC 2.5.1.72), encoded by NIS_0414 or MetaCyc_GHA5_439_MONOMER.